Naphthalene degradation in Nocardiopsis dassonvillei (strain ATCC 23218 / DSM 43111 / IMRU 509 / JCM 7437 / NCTC 10488)
Subsystem of Path2Models BMID000000141947, a genome-scale metabolic model of Nocardiopsis dassonvillei (strain ATCC 23218 / DSM 43111 / IMRU 509 / JCM 7437 / NCTC 10488). It holds 2 reactions and 3 genes.
The model assigns no subsystems; reactions are grouped by the KEGG pathway of their KEGG reaction, so a group may be only a fragment of its pathway. Arrows are two-way because the pipeline did not curate directions.

reaction | equation | compartment | EC | gene rule | PMID
MNXR16994_i: 1-hydroxymethylnaphthalene:NAD+ oxidoreductase | H(+) + NADH(2-) + 1-naphthaldehyde <=> (1-naphthyl)methanol + NAD(+) | intracellular | 1.1.1.1 | Ndas_1255 or Ndas_2247 or Ndas_3494 | -
MNXR12173_i: (2-naphthyl)methanol:NAD+ oxidoreductase | H(+) + NADH(2-) + 2-naphthaldehyde <=> (2-naphthyl)methanol + NAD(+) | intracellular | 1.1.1.1, 1.1.1.90 | Ndas_1255 or Ndas_2247 or Ndas_3494 | -

Genes: Ndas_1255, Ndas_2247, Ndas_3494